One subsystem of blankName (saracardoso/Metabolic_Models), a genome-scale metabolic model of Homo sapiens: 4034 reactions and 586 genes (part 2 of 21).

166. MAR06125
   arachidonate [extracellular] + HCO3- [cytosol] + S-glutathionyl-ethacrynic acid [cytosol] <=> arachidonate [cytosol] + HCO3- [extracellular] + S-glutathionyl-ethacrynic acid [extracellular]
   Genes: SLCO1B1
   Evidence: PMID 14579113, 11076396

167. MAR00411
   arachidonate [cytosol] + ATP [cytosol] + H2O [cytosol] => ADP [cytosol] + arachidonate [extracellular] + H+ [cytosol] + Pi [cytosol]
   Genes: ABCA1
   Evidence: PMID 16858612 Closed in the default model.

168. MAR00016
   0.0001 (10Z)-heptadecenoic acid + 0.0023 (11Z,14Z)-eicosadienoic acid + 0.0003 (11Z,14Z,17Z)-eicosatrienoic acid + 0.0002 (13Z)-eicosenoic acid + 0.003 (13Z)-octadecenoic acid + 0.0001 (13Z,16Z)-docosadienoic acid + 0.0001 (4Z,7Z,10Z,13Z,16Z)-DPA + 0.0001 (6Z,9Z)-octadecadienoic acid + 0.0001 (6Z,9Z,12Z,15Z,18Z)-TPA + 0.0001 (6Z,9Z,12Z,15Z,18Z,21Z)-THA + 0.0001 (7Z)-octadecenoic acid + 0.0004 (7Z)-tetradecenoic acid + 0.0023 (9E)-tetradecenoic acid + 0.0001 (9Z,12Z,15Z,18Z)-TTA + 0.0001 (9Z,12Z,15Z,18Z,21Z)-TPA + 0.0001 10,13,16,19-docosatetraenoic acid + 0.0001 10,13,16-docosatriynoic acid + 0.0001 12,15,18,21-tetracosatetraenoic acid + 0.0001 13,16,19-docosatrienoic acid + 0.0045 7-palmitoleic acid + 0.0002 8,11-eicosadienoic acid + 0.001 9-eicosenoic acid + 0.0037 9-heptadecylenic acid + 0.0008 adrenic acid + 0.0051 arachidonate + 0.0002 behenic acid + 0.0001 cerotic acid + 0.0001 cis-cetoleic acid + 0.0002 cis-erucic acid + 0.0046 cis-gondoic acid + 0.0204 cis-vaccenic acid + 0.0012 DHA + 0.0021 dihomo-gamma-linolenate + 0.0009 DPA + 0.0009 eicosanoate + 0.0001 elaidate + 0.0009 EPA + 0.0005 gamma-linolenate + 0.0001 henicosanoic acid + 0.0061 lauric acid + 0.0001 lignocerate + 0.1573 linoleate + 0.0073 linolenate + 0.0001 margaric acid + 0.0001 mead acid + 0.035 myristic acid + 0.0001 nervonic acid + 0.0001 nonadecylic acid + 0.383 oleate + 0.0004 omega-3-arachidonic acid + 0.2478 palmitate + 0.0395 palmitolate + 0.0039 pentadecylic acid + 0.0001 physeteric acid + 0.0613 stearate + 0.0001 stearidonic acid + 0.0001 tricosanoic acid + 0.0001 tridecylic acid + 0.0001 ximenic acid => NEFA blood pool out  (extracellular) Closed in the default model.

169. MAR00408
   arachidonate [extracellular] => arachidonate [cytosol]
   Genes: SLC27A6 or FABP3 or SLC27A1 or CD36 or SLC27A3 or FABP2 or FABP1 or FABP7 or FABP5 or SLC27A4 or FABP6 or FABP4 or FABP12 or FABP9
   Evidence: PMID 12883891, 12856180, 11023036, 1554704, 18021224, 4553030, 793184, 8725559, 8781017, 12739169 Closed in the default model.

170. MAR00984
   arachidonate [cytosol] => arachidonate [nucleus] Closed in the default model.

171. Intracellular Transport
   arachidonate [cytosol] <=> arachidonate [endoplasmic reticulum]

172. Utilized Transport
   arachidonate [cytosol] + L-carnitine [endoplasmic reticulum] <=> arachidonate [endoplasmic reticulum] + L-carnitine [cytosol]
   Evidence: PMID 17466261

173. MAR08676
   L-carnitine [cytosol] => L-carnitine [extracellular]
   Genes: SLC22A4 or SLC22A5 Closed in the default model.

174. MAR08677
   L-carnitine [extracellular] + Na+ [extracellular] => L-carnitine [cytosol] + Na+ [cytosol]
   Genes: SLC22A16 or SLC22A15 or SLC22A5 Closed in the default model.

175. MAR00158
   butyryl-CoA [mitochondria] + L-carnitine [cytosol] <=> butyryl-CoA [cytosol] + L-carnitine [mitochondria]
   Genes: ELOVL5 or AGPAT4 or PNPLA3 or TAFAZZIN or LPCAT3 or LPGAT1 or MBOAT7 or ESCO1 or MBOAT2 or EGFR or OXSM or AGPAT3 or SLC33A1 or ELOVL6 or ESCO2 or LPCAT4 or HYAL3 or ELOVL2
   Evidence: PMID 14598172, 6361812, 8132483

176. MAR00157
   butyryl-CoA [cytosol] => butyryl-CoA [mitochondria] Closed in the default model.

177. Transport of Hexadecenoate (N-C16:1) via Carnitine Antiport, Mitochondrial, EC 2.7.1.91
   L-carnitine [mitochondria] + palmitolate [cytosol] => L-carnitine [cytosol] + palmitolate [mitochondria]
   Evidence: PMID 22041191 Closed in the default model.

178. MAR02590
   L-carnitine [cytosol] => L-carnitine [mitochondria]
   Genes: SLC25A20 or SLC22A5
   Evidence: PMID 10460205, 1296165, 16288981, 17466261, 2199597, 6219439, 6361812, 8353366 Closed in the default model.

179. MAR03026
   L-carnitine [cytosol] <=> L-carnitine [peroxisome]
   Genes: SLC22A5
   Evidence: PMID 10460205, 1296165, 16288981, 17466261, 2199597, 6219439, 6361812, 8353366

180. Esterification of Butyrylcoa to Butyrylcarnitine for Transport
   butyryl-CoA + L-carnitine => CoA + O-butanoylcarnitine  (peroxisome)
   Genes: CROT
   Evidence: PMID 11356164, 15492013 Closed in the default model.

181. Transport of Bytyrylcarnitine from Peroxisomes
   O-butanoylcarnitine [peroxisome] => O-butanoylcarnitine [cytosol]
   Genes: SLC25A20
   Evidence: PMID 11257506 Closed in the default model.

182. Transport of Bytyrylcarnitine into Mitochondrial Matrix
   O-butanoylcarnitine [cytosol] => O-butanoylcarnitine [mitochondria]
   Genes: SLC25A20
   Evidence: PMID 11257506 Closed in the default model.

183. Transport of Butyryl Carnitine
   O-butanoylcarnitine [extracellular] <=> O-butanoylcarnitine [cytosol]

184. Esterification of Of Hexanoylcoa for Transport into Cytosol
   hexanoyl-CoA + L-carnitine => CoA + Hexanoyl Carnitine  (peroxisome)
   Genes: CROT
   Evidence: PMID 15492013 Closed in the default model.

185. Transport of Hexanoylcarnitine into Cytosol
   Hexanoyl Carnitine [peroxisome] => Hexanoyl Carnitine [cytosol]
   Genes: SLC25A20
   Evidence: PMID 11257506 Closed in the default model.

186. Transport of Hexanoyl Carnitine
   Hexanoyl Carnitine [extracellular] <=> Hexanoyl Carnitine [cytosol]

187. MAR02777
   L-carnitine [cytosol] => L-carnitine [endoplasmic reticulum]
   Genes: SLC22A5
   Evidence: PMID 10460205, 1296165, 16288981, 17466261, 2199597, 6219439, 6361812, 8353366 Closed in the default model.

188. Utilized Transport
   L-carnitine [endoplasmic reticulum] + palmitate [cytosol] => L-carnitine [cytosol] + palmitate [endoplasmic reticulum]
   Evidence: PMID 17466261 Closed in the default model.

189. L-Carnitine Outward Transport (H+ Antiport)
   H+ [extracellular] + L-carnitine [cytosol] => H+ [cytosol] + L-carnitine [extracellular]
   Genes: SLC22A4
   Evidence: PMID 12883891

190. Carnitine Transport by Atb0
   chloride [extracellular] + L-carnitine [extracellular] + 2 Na+ [extracellular] => chloride [cytosol] + L-carnitine [cytosol] + 2 Na+ [cytosol]
   Genes: SLC6A14 Closed in the default model.

191. MAR05990
   chloride [cytosol] + K+ [cytosol] => chloride [extracellular] + K+ [extracellular]
   Genes: SLC12A7 or SLC12A4 or SLC12A5 or SLC12A6
   Evidence: PMID 12739168, 8663127 Closed in the default model.

192. MAR04956
   2 chloride [extracellular] + K+ [extracellular] + Na+ [extracellular] => 2 chloride [cytosol] + K+ [cytosol] + Na+ [cytosol]
   Genes: SLC12A2 or SLC12A1
   Evidence: PMID 12739168, 8640224 Closed in the default model.

193. Bicarbonate Transport (HCl/ (Hcl/NaHCO3 Exchange)
   chloride [cytosol] + H+ [cytosol] + HCO3- [extracellular] + Na+ [extracellular] => chloride [extracellular] + H+ [extracellular] + HCO3- [cytosol] + Na+ [cytosol]
   Genes: SLC4A8 or SLC4A10
   Evidence: PMID 14722772 Closed in the default model.

194. MAR05454
   chloride [extracellular] + 2 Na+ [extracellular] + taurine [extracellular] => chloride [cytosol] + 2 Na+ [cytosol] + taurine [cytosol]
   Genes: SLC6A6
   Evidence: PMID 12719981 Closed in the default model.

195. Betaine Transport by Bgt
   betaine [extracellular] + chloride [extracellular] + Na+ [extracellular] <=> betaine [cytosol] + chloride [cytosol] + Na+ [cytosol]
   Genes: SLC6A12

196. MAR08890
   betaine [cytosol] <=> betaine [mitochondria]

197. 2-Methylbutyrylglycine Transport, Extracellular
   chloride [cytosol] + 3 Na+ [cytosol] + 2-methylbutyrylglycine [cytosol] => chloride [extracellular] + 3 Na+ [extracellular] + 2-methylbutyrylglycine [extracellular]
   Genes: SLC6A5
   Evidence: PMID 16899062, 2345678, 15817498, 12719981 Closed in the default model.

198. MAR05455
   chloride [extracellular] + glycine [extracellular] + 2 Na+ [extracellular] => chloride [cytosol] + glycine [cytosol] + 2 Na+ [cytosol]
   Genes: SLC6A9 or SLC6A14
   Evidence: PMID 12719981 Closed in the default model.

199. 3-Methyl-Crotonyl-Glycine Transport, Extracellular
   chloride [cytosol] + 3 Na+ [cytosol] + 3-methylcrotonoylglycine [cytosol] => chloride [extracellular] + 3 Na+ [extracellular] + 3-methylcrotonoylglycine [extracellular]
   Genes: SLC6A5
   Evidence: PMID 20649585, 12719981 Closed in the default model.

200. MAR05457
   chloride [extracellular] + glycine [extracellular] + 3 Na+ [extracellular] => chloride [cytosol] + glycine [cytosol] + 3 Na+ [cytosol]
   Genes: SLC6A5 Closed in the default model.

201. Isovalerylglycine Transport, Extracellular
   chloride [cytosol] + 3 Na+ [cytosol] + isovalerylglycine [cytosol] <=> chloride [extracellular] + 3 Na+ [extracellular] + isovalerylglycine [extracellular]
   Genes: SLC6A5
   Evidence: PMID 20649585, 12719981

202. MAR06058
   chloride [extracellular] => chloride [cytosol]
   Genes: SLC26A7 or SLC26A9
   Evidence: PMID 12811560 Closed in the default model.

203. CLCFTRtm
   chloride [cytosol] => chloride [mitochondria] Closed in the default model.

204. Chloride Hydroxide Mitochondrial Transport
   hydroxide [cytosol] + chloride [mitochondria] => chloride [cytosol] + hydroxide [mitochondria] Closed in the default model.

205. MAR08747
   2 hydroxide [mitochondria] + thiamin-PP [cytosol] => 2 hydroxide [cytosol] + thiamin-PP [mitochondria] Closed in the default model.

206. MAR06533
   2 chloride [extracellular] + hydroxide [cytosol] => 2 chloride [cytosol] + hydroxide [extracellular]
   Genes: SLC26A6 Closed in the default model.

207. MAR07682
   5-formyl-THF [cytosol] + hydroxide [extracellular] <=> 5-formyl-THF [extracellular] + hydroxide [cytosol]
   Genes: SLC19A1
   Evidence: PMID 9602167

208. 5-Formyltetrahydrofolate Transport via Anion Exchange
   5-formyl-THF [extracellular] + H2O [cytosol] <=> 5-formyl-THF [cytosol] + H2O [extracellular]
   Genes: SLC19A1
   Evidence: PMID 11375437, 14770311

209. MAR07686
   hydroxide [cytosol] + thiamin-P [extracellular] => hydroxide [extracellular] + thiamin-P [cytosol]
   Genes: SLC19A1
   Evidence: PMID 9602167 Closed in the default model.

210. MAR07683
   5-methyl-THF [cytosol] + hydroxide [extracellular] => 5-methyl-THF [extracellular] + hydroxide [cytosol]
   Genes: SLC19A1
   Evidence: PMID 9602167 Closed in the default model.

211. MAR03916
   5-methyl-THF [cytosol] <=> 5-methyl-THF [extracellular]
   Genes: FOLR1 or FOLR3

212. 5-Methyltetrahydrofolate Transport via Anion Exchange
   5-methyl-THF [extracellular] + H2O [cytosol] => 5-methyl-THF [cytosol] + H2O [extracellular]
   Genes: SLC19A1
   Evidence: PMID 11375437, 14770311 Closed in the default model.

213. MAR08745
   hydroxide [cytosol] + thiamin-P [mitochondria] => hydroxide [mitochondria] + thiamin-P [cytosol] Closed in the default model.

214. Thiamine Monophosphate Transport in via Anion Antiport
   H2O [cytosol] + thiamin-P [extracellular] <=> H2O [extracellular] + thiamin-P [cytosol]
   Genes: SLC19A1
   Evidence: PMID 10542220, 14770311

215. Thiamine Monophosphate Transport, Mitochondrial
   H2O [mitochondria] + thiamin-P [cytosol] <=> H2O [cytosol] + thiamin-P [mitochondria]
   Evidence: PMID 12014993, 9755848

216. Hydroxyprogesterone Transport, Antiport
   20alpha-hydroxy-4-pregnen-3-one [extracellular] + hydroxide [cytosol] => 20alpha-hydroxy-4-pregnen-3-one [cytosol] + hydroxide [extracellular]
   Genes: SLC19A1
   Evidence: PMID 17687501 Closed in the default model.

217. MAR07977
   20alpha-hydroxy-4-pregnen-3-one [cytosol] <=> 20alpha-hydroxy-4-pregnen-3-one [extracellular]

218. Hydroxyprogesterone Transport, Active
   20alpha-hydroxy-4-pregnen-3-one [extracellular] + ATP [cytosol] + H2O [cytosol] + Na+ [extracellular] => 20alpha-hydroxy-4-pregnen-3-one [cytosol] + ADP [cytosol] + H+ [cytosol] + Na+ [cytosol] + Pi [cytosol]
   Evidence: PMID 14980004 Closed in the default model.

219. MAR07684
   folate [cytosol] + hydroxide [extracellular] => folate [extracellular] + hydroxide [cytosol]
   Genes: SLC19A1
   Evidence: PMID 9602167 Closed in the default model.

220. MAR05007
   folate [extracellular] => folate [cytosol]
   Genes: FOLR1 or FOLR3 or FOLR2
   Evidence: PMID 14739191, 14977409, 14998787, 16109384, 16171773, 16750224 Closed in the default model.

221. MAR05006
   folate [cytosol] => folate [mitochondria]
   Evidence: PMID 14739191, 14977409, 14998787, 16109384, 16171773, 16750224 Closed in the default model.

222. Folate Transport by ABCa11
   ATP [cytosol] + folate [cytosol] + H2O [cytosol] => ADP [cytosol] + folate [extracellular] + H+ [cytosol] + Pi [cytosol]
   Genes: ABCB4 or ABCC2 or ABCC1 or ABCC5 or ABCG2 or ABCC11 or ABCC4 Closed in the default model.

223. Folate Transport via Anion Antiport, EC 3.1.3.11
   folate [extracellular] + H2O [cytosol] => folate [cytosol] + H2O [extracellular]
   Genes: SLC19A1
   Evidence: PMID 11375437, 14770311 Closed in the default model.

224. Folate Transport by OATP
   folate [extracellular] + HCO3- [cytosol] <=> folate [cytosol] + HCO3- [extracellular]
   Genes: SLCO1A2 or SLCO1B1

225. MAR06128
   HCO3- [cytosol] + leukotriene C4 [extracellular] + S-glutathionyl-ethacrynic acid [cytosol] <=> HCO3- [extracellular] + leukotriene C4 [cytosol] + S-glutathionyl-ethacrynic acid [extracellular]
   Genes: SLCO1B1
   Evidence: PMID 14579113, 11076396

226. MAR06132
   estrone 3-sulfate [extracellular] + HCO3- [cytosol] + S-glutathionyl-ethacrynic acid [cytosol] <=> estrone 3-sulfate [cytosol] + HCO3- [extracellular] + S-glutathionyl-ethacrynic acid [extracellular]
   Genes: SLCO1B1
   Evidence: PMID 14579113, 11076396

227. MAR07944
   estrone 3-sulfate [cytosol] => estrone 3-sulfate [endoplasmic reticulum] Closed in the default model.

228. Estrone-Sulphate Transport by ABCa11
   ATP [cytosol] + estrone 3-sulfate [cytosol] + H2O [cytosol] => ADP [cytosol] + estrone 3-sulfate [extracellular] + H+ [cytosol] + Pi [cytosol]
   Genes: ABCC11 Closed in the default model.

229. MAR06129
   estrone 3-sulfate [extracellular] + HCO3- [cytosol] => estrone 3-sulfate [cytosol] + HCO3- [extracellular]
   Genes: SLCO1A2 or SLCO4A1 or SLCO1B3 or SLCO1B1 or SLCO2B1 or SLCO1C1 or SLCO3A1 Closed in the default model.

230. MAR06135
   dehydroepiandrosterone sulfate [extracellular] + HCO3- [cytosol] + S-glutathionyl-ethacrynic acid [cytosol] <=> dehydroepiandrosterone sulfate [cytosol] + HCO3- [extracellular] + S-glutathionyl-ethacrynic acid [extracellular]
   Genes: SLCO1B1
   Evidence: PMID 14579113, 11076396

231. MAR07951
   dehydroepiandrosterone sulfate [cytosol] => dehydroepiandrosterone sulfate [endoplasmic reticulum] Closed in the default model.

232. Dhea Transport by ABCa11
   ATP [cytosol] + dehydroepiandrosterone sulfate [cytosol] + H2O [cytosol] => ADP [cytosol] + dehydroepiandrosterone sulfate [extracellular] + H+ [cytosol] + Pi [cytosol]
   Genes: ABCC11 Closed in the default model.

233. MAR06133
   dehydroepiandrosterone sulfate [extracellular] + glutathionyl-leukotriene C4 [cytosol] + HCO3- [cytosol] => dehydroepiandrosterone sulfate [cytosol] + glutathionyl-leukotriene C4 [extracellular] + HCO3- [extracellular]
   Genes: SLCO1B1
   Evidence: PMID 14579113, 11076396 Closed in the default model.

234. MAR06142
   20-hydroxy-arachidonate [cytosol] + glutathionyl-leukotriene C4 [extracellular] + HCO3- [extracellular] => 20-hydroxy-arachidonate [extracellular] + glutathionyl-leukotriene C4 [cytosol] + HCO3- [cytosol]
   Genes: SLCO1B1
   Evidence: PMID 14579113, 11076396 Closed in the default model.

235. MAR01898
   glutathionyl-leukotriene C4 [cytosol] + HCO3- [cytosol] + noradrenaline [extracellular] => glutathionyl-leukotriene C4 [extracellular] + HCO3- [extracellular] + noradrenaline [cytosol]
   Genes: SLC7A9 or SLCO1A2 or SLCO1B3
   Evidence: PMID 14579113 Closed in the default model.

236. MAR06141
   HCO3- [cytosol] + LTD4 [extracellular] + S-glutathionyl-ethacrynic acid [cytosol] <=> HCO3- [extracellular] + LTD4 [cytosol] + S-glutathionyl-ethacrynic acid [extracellular]
   Genes: SLCO1B1
   Evidence: PMID 14579113, 11076396

237. MAR06143
   20-hydroxy-arachidonate [cytosol] + HCO3- [extracellular] + S-glutathionyl-2-4-dinitrobenzene [extracellular] => 20-hydroxy-arachidonate [extracellular] + HCO3- [cytosol] + S-glutathionyl-2-4-dinitrobenzene [cytosol]
   Genes: SLCO1B1
   Evidence: PMID 14579113, 11076396 Closed in the default model.

238. MAR01878
   HCO3- [cytosol] + taurocholate [extracellular] => HCO3- [extracellular] + taurocholate [cytosol]
   Genes: SLCO1A2 or SLCO4A1 or SLCO1B3 or SLCO1B1 Closed in the default model.

239. MAR06144
   20-hydroxy-arachidonate [cytosol] + HCO3- [extracellular] + S-glutathionyl-ethacrynic acid [extracellular] => 20-hydroxy-arachidonate [extracellular] + HCO3- [cytosol] + S-glutathionyl-ethacrynic acid [cytosol]
   Genes: SLCO1B1
   Evidence: PMID 14579113, 11076396 Closed in the default model.

240. MAR01899
   HCO3- [cytosol] + noradrenaline [extracellular] + S-glutathionyl-2-4-dinitrobenzene [cytosol] => HCO3- [extracellular] + noradrenaline [cytosol] + S-glutathionyl-2-4-dinitrobenzene [extracellular]
   Genes: SLC7A9 or SLCO1A2 or SLCO1B3
   Evidence: PMID 14579113 Closed in the default model.

241. MAR06158
   HCO3- [cytosol] + leukotriene F4 [extracellular] + S-glutathionyl-2-4-dinitrobenzene [cytosol] <=> HCO3- [extracellular] + leukotriene F4 [cytosol] + S-glutathionyl-2-4-dinitrobenzene [extracellular]
   Genes: SLCO1B1
   Evidence: PMID 14579113, 11076396

242. MAR06167
   HCO3- [cytosol] + prostaglandin A2 [extracellular] + S-glutathionyl-2-4-dinitrobenzene [cytosol] <=> HCO3- [extracellular] + prostaglandin A2 [cytosol] + S-glutathionyl-2-4-dinitrobenzene [extracellular]
   Genes: SLCO1B1
   Evidence: PMID 14579113, 11076396

243. MAR06174
   HCO3- [cytosol] + prostaglandin B2 [extracellular] + S-glutathionyl-ethacrynic acid [cytosol] <=> HCO3- [extracellular] + prostaglandin B2 [cytosol] + S-glutathionyl-ethacrynic acid [extracellular]
   Genes: SLCO1B1
   Evidence: PMID 14579113, 11076396

244. MAR06185
   HCO3- [cytosol] + prostaglandin D2 [extracellular] + S-glutathionyl-2-4-dinitrobenzene [cytosol] <=> HCO3- [extracellular] + prostaglandin D2 [cytosol] + S-glutathionyl-2-4-dinitrobenzene [extracellular]
   Genes: SLCO1B1
   Evidence: PMID 14579113, 11076396

245. MAR06197
   HCO3- [cytosol] + prostaglandin F1alpha [extracellular] + S-glutathionyl-2-4-dinitrobenzene [cytosol] <=> HCO3- [extracellular] + prostaglandin F1alpha [cytosol] + S-glutathionyl-2-4-dinitrobenzene [extracellular]
   Genes: SLCO1B1
   Evidence: PMID 14579113, 11076396

246. MAR06222
   GSH [cytosol] + HCO3- [cytosol] + leukotriene B4 [extracellular] <=> GSH [extracellular] + HCO3- [extracellular] + leukotriene B4 [cytosol]
   Genes: SLCO2A1
   Evidence: PMID 11076394, 11076396, 14579113

247. MAR06224
   GSH [cytosol] + HCO3- [cytosol] + prostaglandin A1 [extracellular] <=> GSH [extracellular] + HCO3- [extracellular] + prostaglandin A1 [cytosol]
   Genes: SLCO2A1
   Evidence: PMID 11076394, 11076396, 14579113

248. MAR06233
   GSH [cytosol] + HCO3- [cytosol] + prostaglandin E1 [extracellular] <=> GSH [extracellular] + HCO3- [extracellular] + prostaglandin E1 [cytosol]
   Genes: SLCO2A1
   Evidence: PMID 11076394, 11076396, 14579113

249. MAR06236
   GSH [cytosol] + HCO3- [cytosol] + prostaglandin F2alpha [extracellular] <=> GSH [extracellular] + HCO3- [extracellular] + prostaglandin F2alpha [cytosol]
   Genes: SLCO2A1
   Evidence: PMID 11076394, 11076396, 14579113

250. Resistance-Nodulation-Cell Division (Rnd) Tcdb:2.A.60.1.2
   GSH [cytosol] + HCO3- [cytosol] + 10-HETE [extracellular] <=> 10-HETE [cytosol] + GSH [extracellular] + HCO3- [extracellular]
   Genes: SLCO2A1
   Evidence: PMID 11076394, 11076396, 14579113

251. Transport of W-Hydroxyl Arachidonic Acid, Active Transport
   10-HETE [cytosol] + ATP [cytosol] + H2O [cytosol] => ADP [cytosol] + H+ [cytosol] + Pi [cytosol] + 10-HETE [extracellular]
   Evidence: PMID 24653705, 9831619, 5555776, 23104810 Closed in the default model.

252. Resistance-Nodulation-Cell Division (Rnd) Tcdb:2.A.60.1.5
   glutathionyl-leukotriene C4 [cytosol] + HCO3- [cytosol] + 10-HETE [extracellular] => 10-HETE [cytosol] + glutathionyl-leukotriene C4 [extracellular] + HCO3- [extracellular]
   Genes: SLCO1B1
   Evidence: PMID 11076396, 14579113 Closed in the default model.

253. Transport of W-Hydroxyl Arachidonic Acid, Diffusion
   10-HETE [cytosol] => 10-HETE [extracellular] Closed in the default model.

254. Resistance-Nodulation-Cell Division (Rnd) Tcdb:2.A.60.1.5
   HCO3- [cytosol] + S-glutathionyl-2-4-dinitrobenzene [cytosol] + 10-HETE [extracellular] => 10-HETE [cytosol] + HCO3- [extracellular] + S-glutathionyl-2-4-dinitrobenzene [extracellular]
   Genes: SLCO1B1
   Evidence: PMID 11076396, 14579113 Closed in the default model.

255. Transport of Phosphoenolpyruvate, EC 1.5.1.2
   HCO3- [extracellular] + PEP [cytosol] <=> HCO3- [cytosol] + PEP [extracellular]

256. MAR01900
   HCO3- [cytosol] + noradrenaline [extracellular] + S-glutathionyl-ethacrynic acid [cytosol] => HCO3- [extracellular] + noradrenaline [cytosol] + S-glutathionyl-ethacrynic acid [extracellular]
   Genes: SLC7A9 or SLCO1A2 or SLCO1B3
   Evidence: PMID 14579113 Closed in the default model.

257. Transport of Deoxycholate, Antiport with Bicarbonate
   3alpha,12alpha-dihydroxy-5beta-cholanate [cytosol] + HCO3- [extracellular] <=> HCO3- [cytosol] + 3alpha,12alpha-dihydroxy-5beta-cholanate [extracellular]
   Evidence: PMID 9334206

258. MAR01901
   glutathionyl-leukotriene C4 [cytosol] + HCO3- [cytosol] + serotonin [extracellular] => glutathionyl-leukotriene C4 [extracellular] + HCO3- [extracellular] + serotonin [cytosol]
   Genes: SLC7A9 or SLCO1A2 or SLCO1B3
   Evidence: PMID 14579113 Closed in the default model.

259. Transport of Taurodeoxycholate, Antiport with Bicarbonate
   HCO3- [extracellular] + taurodeoxycholate [cytosol] <=> HCO3- [cytosol] + taurodeoxycholate [extracellular]
   Evidence: PMID 9334206

260. MAR01902
   HCO3- [cytosol] + serotonin [extracellular] + S-glutathionyl-2-4-dinitrobenzene [cytosol] => HCO3- [extracellular] + serotonin [cytosol] + S-glutathionyl-2-4-dinitrobenzene [extracellular]
   Genes: SLC7A9 or SLCO1A2 or SLCO1B3
   Evidence: PMID 14579113 Closed in the default model.

261. Transport of 5Beta-Cholestane-3Alpha, 7Alpha, 12Alpha, 24S, 25-Pentol, Atiport with Bicarbonate
   HCO3- [extracellular] + 5beta-cholestane-3alpha,7alpha,12alpha,24s,25-pentol [cytosol] => HCO3- [cytosol] + 5beta-cholestane-3alpha,7alpha,12alpha,24s,25-pentol [extracellular]
   Evidence: PMID 9334206 Closed in the default model.

262. MAR01903
   HCO3- [cytosol] + serotonin [extracellular] + S-glutathionyl-ethacrynic acid [cytosol] => HCO3- [extracellular] + serotonin [cytosol] + S-glutathionyl-ethacrynic acid [extracellular]
   Genes: SLC7A9 or SLCO1A2 or SLCO1B3
   Evidence: PMID 14579113 Closed in the default model.

263. Malonate Transport, Antiport with Bicarbonate
   HCO3- [extracellular] + malonate [cytosol] => HCO3- [cytosol] + malonate [extracellular]
   Evidence: PMID 3627105 Closed in the default model.

264. MAR01904
   acetylcholine [extracellular] + glutathionyl-leukotriene C4 [cytosol] + HCO3- [cytosol] => acetylcholine [cytosol] + glutathionyl-leukotriene C4 [extracellular] + HCO3- [extracellular]
   Genes: SLC7A9 or SLCO1A2 or SLCO1B3
   Evidence: PMID 14579113 Closed in the default model.

265. MAR06245
   acetylcholine [cytosol] => acetylcholine [extracellular]
   Genes: SLC22A2 or SLC22A3 or SLC22A1
   Evidence: PMID 12883891 Closed in the default model.

266. MAR01905
   acetylcholine [extracellular] + HCO3- [cytosol] + S-glutathionyl-2-4-dinitrobenzene [cytosol] => acetylcholine [cytosol] + HCO3- [extracellular] + S-glutathionyl-2-4-dinitrobenzene [extracellular]
   Genes: SLC7A9 or SLCO1A2 or SLCO1B3
   Evidence: PMID 14579113 Closed in the default model.

267. MAR07681
   3 acetylcholine [cytosol] + 2 ATP [cytosol] + 2 H2O [cytosol] => 3 acetylcholine [extracellular] + 2 ADP [cytosol] + 2 H+ [cytosol] + 2 Pi [cytosol]
   Genes: SLC18A3 Closed in the default model.

268. MAR01906
   acetylcholine [extracellular] + HCO3- [cytosol] + S-glutathionyl-ethacrynic acid [cytosol] => acetylcholine [cytosol] + HCO3- [extracellular] + S-glutathionyl-ethacrynic acid [extracellular]
   Genes: SLC7A9 or SLCO1A2 or SLCO1B3
   Evidence: PMID 14579113 Closed in the default model.

269. MAR08363
   acetylcholine [cytosol] => acetylcholine [nucleus] Closed in the default model.

270. Acetylcholine Secretion via Secretory Vesicle (ATP Driven)
   acetylcholine [cytosol] + ATP [cytosol] + H2O [cytosol] => acetylcholine [extracellular] + ADP [cytosol] + H+ [cytosol] + Pi [cytosol]
   Genes: SLC18A3
   Evidence: PMID 12827358, 15383652 Closed in the default model.

271. MAR06216
   acetylcholine [extracellular] + GSH [cytosol] + HCO3- [cytosol] => acetylcholine [cytosol] + GSH [extracellular] + HCO3- [extracellular]
   Genes: SLCO1A2 and SLCO1B3
   Evidence: PMID 14579113 Closed in the default model.

272. Ursodeoxycholic acid 3-sulfate transport via bicarbonate countertransport
   HCO3- [cytosol] + Ursodeoxycholic acid 3-sulfate [extracellular] <=> HCO3- [extracellular] + Ursodeoxycholic acid 3-sulfate [cytosol]
   Genes: SLCO1B3 or SLCO1B1
   Evidence: PMID 19131563

273. Ursodeoxycholic acid 3-sulfate ABC bile acid transporter
   ATP [cytosol] + H2O [cytosol] + Ursodeoxycholic acid 3-sulfate [cytosol] => ADP [cytosol] + H+ [cytosol] + Pi [cytosol] + Ursodeoxycholic acid 3-sulfate [extracellular]
   Genes: ABCC2 or ABCC3 or ABCG2 or ABCC4
   Evidence: PMID 19131563, 25210150 Closed in the default model.

274. MAR01907
   dopamine [extracellular] + glutathionyl-leukotriene C4 [cytosol] + HCO3- [cytosol] => dopamine [cytosol] + glutathionyl-leukotriene C4 [extracellular] + HCO3- [extracellular]
   Genes: SLC7A9 or SLCO1A2 or SLCO1B3
   Evidence: PMID 14579113 Closed in the default model.

275. MAR06732
   dopamine [cytosol] => dopamine [extracellular]
   Genes: SLC22A2 or SLC22A3 or SLC29A4 or SLC22A1
   Evidence: PMID 12883891 Closed in the default model.

276. MAR01908
   dopamine [extracellular] + HCO3- [cytosol] + S-glutathionyl-2-4-dinitrobenzene [cytosol] => dopamine [cytosol] + HCO3- [extracellular] + S-glutathionyl-2-4-dinitrobenzene [extracellular]
   Genes: SLC7A9 or SLCO1A2 or SLCO1B3
   Evidence: PMID 14579113 Closed in the default model.

277. MAR07636
   2 ATP [cytosol] + 3 dopamine [cytosol] + 2 H2O [cytosol] => 2 ADP [cytosol] + 3 dopamine [extracellular] + 2 H+ [cytosol] + 2 Pi [cytosol]
   Genes: SLC18A1 or SLC18A2 Closed in the default model.

278. MAR01909
   dopamine [extracellular] + HCO3- [cytosol] + S-glutathionyl-ethacrynic acid [cytosol] => dopamine [cytosol] + HCO3- [extracellular] + S-glutathionyl-ethacrynic acid [extracellular]
   Genes: SLC7A9 or SLCO1A2 or SLCO1B3
   Evidence: PMID 14579113 Closed in the default model.

279. Secretion of Dopamine via Secretory Vesicle (ATP Driven), EC 2.1.1.6
   ATP [cytosol] + dopamine [cytosol] + H2O [cytosol] => ADP [cytosol] + dopamine [extracellular] + H+ [cytosol] + Pi [cytosol]
   Genes: SLC18A1 or SLC18A2
   Evidence: PMID 12827358, 15383652 Closed in the default model.

280. MAR06217
   dopamine [extracellular] + GSH [cytosol] + HCO3- [cytosol] => dopamine [cytosol] + GSH [extracellular] + HCO3- [extracellular]
   Genes: SLCO1A2 and SLCO1B3
   Evidence: PMID 14579113 Closed in the default model.

281. Dopa Transport by Ent4
   dopamine [extracellular] + H+ [extracellular] <=> dopamine [cytosol] + H+ [cytosol]
   Genes: SLC29A4

282. MAR06733
   dopamine [extracellular] + 2 Na+ [extracellular] => dopamine [cytosol] + 2 Na+ [cytosol]
   Genes: SLC6A2 or SLC6A3 Closed in the default model.

283. MAR09614
   dopamine [extracellular] + Na+ [extracellular] => dopamine [cytosol] + Na+ [cytosol]
   Genes: SLC6A3 Closed in the default model.

284. MAR04433
   glutathionyl-leukotriene C4 [cytosol] + HCO3- [cytosol] + histamine [extracellular] => glutathionyl-leukotriene C4 [extracellular] + HCO3- [extracellular] + histamine [cytosol]
   Genes: SLCO1A2 and SLCO1B3
   Evidence: PMID 14579113 Closed in the default model.

285. MAR04999
   histamine [cytosol] => histamine [extracellular]
   Genes: SLC22A2 or SLC22A3 or SLC22A1
   Evidence: PMID 12883891 Closed in the default model.

286. MAR04434
   HCO3- [cytosol] + histamine [extracellular] + S-glutathionyl-2-4-dinitrobenzene [cytosol] => HCO3- [extracellular] + histamine [cytosol] + S-glutathionyl-2-4-dinitrobenzene [extracellular]
   Genes: SLCO1A2 and SLCO1B3
   Evidence: PMID 14579113 Closed in the default model.

287. MAR07633
   2 ATP [cytosol] + 2 H2O [cytosol] + 3 histamine [cytosol] => 2 ADP [cytosol] + 2 H+ [cytosol] + 3 histamine [extracellular] + 2 Pi [cytosol]
   Genes: SLC18A1 or SLC18A2

288. MAR04435
   HCO3- [cytosol] + histamine [extracellular] + S-glutathionyl-ethacrynic acid [cytosol] => HCO3- [extracellular] + histamine [cytosol] + S-glutathionyl-ethacrynic acid [extracellular]
   Genes: SLCO1A2 and SLCO1B3
   Evidence: PMID 14579113 Closed in the default model.

289. Histamine Secretion via Secretory Vesicle (ATP Driven), EC 2.7.1.1
   ATP [cytosol] + H2O [cytosol] + histamine [cytosol] => ADP [cytosol] + H+ [cytosol] + histamine [extracellular] + Pi [cytosol]
   Genes: SLC18A1 or SLC18A2
   Evidence: PMID 12827358, 15383652 Closed in the default model.

290. MAR04436
   GSH [cytosol] + HCO3- [cytosol] + histamine [extracellular] => GSH [extracellular] + HCO3- [extracellular] + histamine [cytosol]
   Genes: SLCO1A2 and SLCO1B3
   Evidence: PMID 14579113 Closed in the default model.

291. S-Adenosyl-L-Methionine:Histamine N-Tele-Methyltransferase, Extracellular
   histamine + SAM => H+ + SAH + N-methylhistamine  (extracellular)
   Genes: HNMT
   Evidence: PMID 12358773

292. MAR04946
   2 HCO3- [cytosol] + sulfate [extracellular] => 2 HCO3- [extracellular] + sulfate [cytosol]
   Genes: SLC26A3 or SLC26A8 or SLC26A1 or SLC26A7 or SLC26A2 or SLC26A9 or SLC26A11
   Evidence: PMID 12759755 Closed in the default model.

293. MAR06530
   chloride [extracellular] + 2 sulfate [cytosol] => chloride [cytosol] + 2 sulfate [extracellular]
   Genes: SLC26A6

294. MAR07699
   2 Na+ [extracellular] + sulfate [extracellular] => 2 Na+ [cytosol] + sulfate [cytosol]
   Genes: SLC13A1 or SLC13A4 Closed in the default model.

295. MAR07770
   sulfate [cytosol] <=> sulfate [lysosome]

296. Active Transport, EC 4.1.3.6
   ATP [cytosol] + H2O [cytosol] + sulfate [cytosol] => ADP [cytosol] + H+ [cytosol] + Pi [cytosol] + sulfate [extracellular]
   Evidence: PMID 15297262 Closed in the default model.

297. MAR07700
   3 Na+ [extracellular] + sulfate [extracellular] => 3 Na+ [cytosol] + sulfate [cytosol]
   Genes: SLC13A1 Closed in the default model.

298. Transport of 5-Hydroxyindoleacetate
   sulfate [cytosol] + 5-hydroxyindoleacetate [extracellular] <=> 5-hydroxyindoleacetate [cytosol] + sulfate [extracellular]
   Genes: SLC4A1

299. MAR08736
   oxalate [cytosol] + 2 sulfate [extracellular] => oxalate [extracellular] + 2 sulfate [cytosol]
   Genes: SLC26A6

300. MAR07902
   2 HCO3- [cytosol] + oxalate [extracellular] => 2 HCO3- [extracellular] + oxalate [cytosol]
   Genes: SLC26A3 or SLC26A1 or SLC26A2 Closed in the default model.

301. MAR06531
   2 chloride [extracellular] + oxalate [cytosol] => 2 chloride [cytosol] + oxalate [extracellular]
   Genes: SLC26A6 Closed in the default model.

302. MAR06331
   oxalate [cytosol] + Pi [mitochondria] => oxalate [mitochondria] + Pi [cytosol]
   Genes: SLC25A10
   Evidence: PMID 14598172, 10585886, 4424886, 4441366, 5099217, 8329439 Closed in the default model.

303. Mitochondrial Carrier (Mc) Tcdb:2.A.29.7.2
   citrate [mitochondria] + oxalate [cytosol] => citrate [cytosol] + oxalate [mitochondria]
   Genes: SLC25A1
   Evidence: PMID 14598172, 16919238, 17173541, 18406340, 8132483 Closed in the default model.

304. Mitochondrial Carrier (Mc) Tcdb:2.A.29.7.2
   citrate [cytosol] + succinate [mitochondria] => citrate [mitochondria] + succinate [cytosol]
   Genes: SLC25A1
   Evidence: PMID 14598172, 16919238, 17173541, 18406340, 8132483 Closed in the default model.

305. Mitochondrial Carrier (Mc) Tcdb:2.A.29.7.2
   AKG [cytosol] + citrate [mitochondria] => AKG [mitochondria] + citrate [cytosol]
   Genes: SLC25A1
   Evidence: PMID 14598172, 16919238, 17173541, 18406340, 8132483 Closed in the default model.

306. MAR04862
   Pi [mitochondria] + succinate [cytosol] => Pi [cytosol] + succinate [mitochondria]
   Genes: SLC25A10
   Evidence: PMID 14598172, 10585886, 4424886, 4441366, 5099217, 8329439 Closed in the default model.

307. MAR04863
   succinate [cytosol] + sulfate [mitochondria] => succinate [mitochondria] + sulfate [cytosol]
   Genes: SLC25A10
   Evidence: PMID 14598172, 10585886, 4424886, 4441366, 5099217, 8329439 Closed in the default model.

308. Transport of Quinolinic Acid
   sulfate [cytosol] + quinolinate [extracellular] <=> quinolinate [cytosol] + sulfate [extracellular]
   Genes: SLC22A6

309. MAR09590
   2 H+ [extracellular] + sulfate [extracellular] => 2 H+ [cytosol] + sulfate [cytosol]
   Genes: SLC26A1 or SLC26A2 Closed in the default model.

310. Folate Transport by Oats
   folate [extracellular] + sulfate [cytosol] => folate [cytosol] + sulfate [extracellular]
   Genes: SLC22A7 or SLC22A8 or SLC22A11 Closed in the default model.

311. Transport of Methylmalonate, Antiport with Sulphate
   methylmalonate [cytosol] + sulfate [extracellular] => sulfate [cytosol] + methylmalonate [extracellular]
   Evidence: PMID 18213522 Closed in the default model.

312. Transport of Methylmalonate, Antiport with Thio-Sulphate
   methylmalonate [cytosol] + thiosulfate [extracellular] <=> thiosulfate [cytosol] + methylmalonate [extracellular]
   Evidence: PMID 18213522

313. Transport of Methylmalonate, Antiport with Phsophate
   methylmalonate [cytosol] + Pi [extracellular] <=> Pi [cytosol] + methylmalonate [extracellular]
   Evidence: PMID 18213522

314. MAR04864
   succinate [cytosol] + sulfite [mitochondria] => succinate [mitochondria] + sulfite [cytosol]
   Genes: SLC25A10
   Evidence: PMID 14598172, 10585886, 4424886, 4441366, 5099217, 8329439 Closed in the default model.

315. MAR03951
   Na+ [cytosol] + sulfite [cytosol] => Na+ [extracellular] + sulfite [extracellular] Closed in the default model.

316. Transport of Methylmalonate, Antiport with Sulphite
   methylmalonate [cytosol] + sulfite [extracellular] => sulfite [cytosol] + methylmalonate [extracellular]
   Evidence: PMID 18213522 Closed in the default model.

317. MAR04184, EC 1.8.2.1
   2 ferricytochrome C [mitochondria] + H2O [cytosol] + sulfite [cytosol] => 2 ferrocytochrome C [mitochondria] + 2 H+ [cytosol] + sulfate [cytosol]
   Genes: SUOX
   Evidence: PMID 17459792 Closed in the default model.

318. MAR06987
   succinate [cytosol] <=> succinate [peroxisome]

319. Mitochondrial Carrier (Mc) Tcdb:2.A.29.7.2
   isocitrate [mitochondria] + oxalate [cytosol] => isocitrate [cytosol] + oxalate [mitochondria]
   Genes: SLC25A1
   Evidence: PMID 14598172, 16919238, 17173541, 18406340, 8132483 Closed in the default model.

320. MAR05432
   HCO3- [cytosol] + Na+ [cytosol] => HCO3- [extracellular] + Na+ [extracellular]
   Genes: SLC4A7 Closed in the default model.

321. MAR05448
   HCO3- [cytosol] + 2 Na+ [cytosol] => HCO3- [extracellular] + 2 Na+ [extracellular]
   Genes: SLC4A4 or SLC4A5
   Evidence: PMID 14722772

322. MAR06061
   GSH [cytosol] + HCO3- [cytosol] + taurolithocholate [extracellular] => GSH [extracellular] + HCO3- [extracellular] + taurolithocholate [cytosol]
   Genes: SLCO1A2 and SLCO1B3
   Evidence: PMID 11076394, 11076396, 14579113 Closed in the default model.

323. Transprot of Taurolithocholate, Peroxisomal
   taurolithocholate [cytosol] => taurolithocholate [peroxisome] Closed in the default model.

324. MAR06062
   glycolithocholate [extracellular] + GSH [cytosol] + HCO3- [cytosol] => glycolithocholate [cytosol] + GSH [extracellular] + HCO3- [extracellular]
   Genes: SLCO1A2 and SLCO1B3
   Evidence: PMID 11076394, 11076396, 14579113 Closed in the default model.

325. MAR06064
   GSH [cytosol] + HCO3- [cytosol] + tauroursodeoxycholate [extracellular] => GSH [extracellular] + HCO3- [extracellular] + tauroursodeoxycholate [cytosol]
   Genes: SLCO1A2 and SLCO1B3
   Evidence: PMID 11076394, 11076396, 14579113 Closed in the default model.

326. MAR06065
   glycoursodeoxycholate [extracellular] + GSH [cytosol] + HCO3- [cytosol] => glycoursodeoxycholate [cytosol] + GSH [extracellular] + HCO3- [extracellular]
   Genes: SLCO1A2 and SLCO1B3
   Evidence: PMID 11076394, 11076396, 14579113 Closed in the default model.

327. MAR06066
   GSH [cytosol] + HCO3- [cytosol] + sulfoglycolithocholate [extracellular] => GSH [extracellular] + HCO3- [extracellular] + sulfoglycolithocholate [cytosol]
   Genes: SLCO1A2 and SLCO1B3
   Evidence: PMID 11076394, 11076396, 14579113 Closed in the default model.

328. MAR06067
   GSH [cytosol] + HCO3- [cytosol] + sulfotaurolithocholate [extracellular] => GSH [extracellular] + HCO3- [extracellular] + sulfotaurolithocholate [cytosol]
   Genes: SLCO1A2 and SLCO1B3
   Evidence: PMID 11076394, 11076396, 14579113 Closed in the default model.

329. MAR06392
   ATP [cytosol] + H2O [cytosol] + sulfotaurolithocholate [cytosol] => ADP [cytosol] + H+ [cytosol] + Pi [cytosol] + sulfotaurolithocholate [extracellular]
   Genes: ABCC1
   Evidence: PMID 17404808 Closed in the default model.

Subsystem: Transport reactions